One subsystem of Lachnobacterium_bovis_NK4B19_[LacbovNK4B19_FD]-draft (thh32/MiMiC2), a genome-scale metabolic model of Lachnobacterium bovis NK4B19: 5 reactions and 3 genes.

- H+ + NADH + Propanal <-> NAD + Optal in the cytosol. Propane-1,3-diol:NAD+ 1-oxidoreductase (EC 1.1.1.202), encoded by scaffold00011_57264_56065 or scaffold00056_5789_4749. KEGG R02377; MetaNetX MNXR95727.
- H2O + O2 + Tyramine -> NH3 + H2O2 + 4-Hydroxyphenylacetaldehyde in the cytosol. Tyramine:oxygen oxidoreductase(deaminating)(flavin-containing) (EC 1.4.3.21), encoded by scaffold00003_67252_68499. KEGG R02382; MetaNetX MNXR104996.
- H2O + O2 + Aminoacetone -> NH3 + H2O2 + 2-Oxopropanal in the cytosol. Aminoacetone:oxygen oxidoreductase(deaminating)(flavin-containing) (EC 1.4.3.21), encoded by scaffold00003_67252_68499. KEGG R02529; MetaNetX MNXR95149.
- H2O + O2 + Phenethylamine -> NH3 + H2O2 + alpha-Tolualdehyde in the cytosol. Phenethylamine:oxygen oxidoreductase (deaminating) (EC 1.4.3.21), encoded by scaffold00003_67252_68499. KEGG R02613; MetaNetX MNXR102461.
- H2O + O2 + Dopamine -> NH3 + H2O2 + Protocatechuatealdehyde in the cytosol. 4-(2-Aminoethyl)-1,2-benzenediol:oxygen oxidoreductase(deaminating)(flavin-containing) (EC 1.4.3.21), encoded by scaffold00003_67252_68499. KEGG R04300; MetaNetX MNXR94989.

Subsystem: noradrenaline and adrenaline degradation